Cardiolipin Biosynthesis CL(i-13:0/a-21:0/a-25:0/i-14:0)[rac] (SMP0370489)

Organism: Homo sapiens
Category: Metabolite Pathway / Metabolic

Summary
Cardiolipin (CL) is an important component of the inner mitochondrial membrane where it constitutes about 20% of the total lipid composition. It is essential for the optimal function of numerous enzymes that are involved in mitochondrial energy metabolism (Wikipedia). Cardiolipin biosynthesis occurs mainly in the mitochondria, but there also exists an alternative synthesis route for CDP-diacylglycerol that takes place in the endoplasmic reticulum. This second route may supplement this pathway. All membrane-localized enzymes are coloured dark green in the image. First, dihydroxyacetone phosphate (or glycerone phosphate) from glycolysis is used by the cytosolic enzyme glycerol-3-phosphate dehydrogenase [NAD(+)] to synthesize sn-glycerol 3-phosphate. Second, the mitochondrial outer membrane enzyme glycerol-3-phosphate acyltransferase esterifies an acyl-group to the sn-1 position of sn-glycerol 3-phosphate to form 1-acyl-sn-glycerol 3-phosphate (lysophosphatidic acid or LPA). Third, the enzyme 1-acyl-sn-glycerol-3-phosphate acyltransferase converts LPA into phosphatidic acid (PA or 1,2-diacyl-sn-glycerol 3-phosphate) by esterifying an acyl-group to the sn-2 position of the glycerol backbone. PA is then transferred to the inner mitochondrial membrane to continue cardiolipin synthesis. Fourth, magnesium-dependent phosphatidate cytidylyltransferase catalyzes the conversion of PA into CDP-diacylglycerol. Fifth, CDP-diacylglycerol--glycerol-3-phosphate 3-phosphatidyltransferase synthesizes phosphatidylglycerophosphate (PGP). Sixth, phosphatidylglycerophosphatase and protein-tyrosine phosphatase dephosphorylates PGP to form phosphatidylglycerol (PG). Last, cardiolipin synthase catalyzes the synthesis of cardiolipin by transferring a phosphatidyl group from a second CDP-diacylglycerol to PG. It requires a divalent metal cation cofactor.

Reactions among these elements
1. Dihydroxyacetone phosphate + NADH => Glycerol 3-phosphate + NAD; enzyme: Glycerol-3-phosphate dehydrogenase [NAD(+)], cytoplasmic (GPD1)
2. Isotridecanoyl-CoA + Glycerol 3-phosphate => Coenzyme A + LysoPA(i-13:0/0:0); enzyme: Glycerol-3-phosphate acyltransferase (GPAM)
3. LysoPA(i-13:0/0:0) + Anteisoheneicosanoyl-CoA => PA(i-13:0/a-21:0) + Coenzyme A; enzyme: 1-Acyl-sn-glycerol-3-phosphate acyltransferase epsilon (AGPAT5)
4. Cytidine triphosphate + PA(i-13:0/a-21:0) => Pyrophosphate + CDP-DG(i-13:0/a-21:0); enzyme: Phosphatidate cytidylyltransferase 2 (CDS2)
5. CDP-DG(i-13:0/a-21:0) + Glycerol 3-phosphate => PGP(i-13:0/a-21:0) + Cytidine monophosphate; enzyme: CDP-diacylglycerol--glycerol-3-phosphate 3-phosphatidyltransferase, mitochondrial (PGS1)

Proteins
Glycerol-3-phosphate dehydrogenase [NAD(+)], cytoplasmic (GPD1, P21695); 1-Acyl-sn-glycerol-3-phosphate acyltransferase epsilon (AGPAT5, Q9NUQ2); Phosphatidate cytidylyltransferase 2 (CDS2, O95674); CDP-diacylglycerol--glycerol-3-phosphate 3-phosphatidyltransferase, mitochondrial (PGS1, Q32NB8); Phosphatidylglycerophosphatase and protein-tyrosine phosphatase 1 (PTPMT1, Q8WUK0); Cardiolipin synthase (CRLS1, Q9UJA2); Glycerol-3-phosphate acyltransferase

Genes in the diagram
GPAM

Metabolites
Anteisoheneicosanoyl-CoA; CDP-DG(a-25:0/i-14:0); CDP-DG(i-13:0/a-21:0); Coenzyme A; Cytidine monophosphate; Cytidine triphosphate; Dihydroxyacetone phosphate; Glycerol 3-phosphate; Hydrogen Ion; Isotridecanoyl-CoA; LysoPA(i-13:0/0:0); NAD; NADH; PA(i-13:0/a-21:0); PG(16:0/16:0); PGP(i-13:0/a-21:0); Phosphate; Pyrophosphate; Water

References
PMID 16678169, PMID 21173190, PMID 22409430, PMID 16460752, PMID 24549054, PMID 7772607, PMID 14702039, PMID 17974005